target_model_Cluster23_nrps_ladderane (kaist-sbml/gem): Glycerophospholipid Metabolism (part 1 of 2)
Organism: an organism or community that the file does not name
188 reactions and 19 genes.

1. acyl-(acyl carrier protein):phosphate acyltransferase (C14:0)
   H+ + Phosphate + Myristoyl-ACP (n-C14:0ACP) -> Tetradecanoyl-phosphate (n-C14:0) + acyl carrier protein  (cytoplasm)

2. acyl-phosphate:glycerol-3-phosphate acyltransferase (C14:0)
   Tetradecanoyl-phosphate (n-C14:0) + Glycerol 3-phosphate -> H+ + Phosphate + 1-tetradecanoyl-sn-glycerol 3-phosphate  (cytoplasm)

3. 1-tetradecanoyl-sn-glycerol 3-phosphate O-acyltransferase (n-C14:0), EC 2.3.1.51
   Myristoyl-ACP (n-C14:0ACP) + 1-tetradecanoyl-sn-glycerol 3-phosphate -> acyl carrier protein + 1,2-ditetradecanoyl-sn-glycerol 3-phosphate  (cytoplasm)
   Genes: SVEN_RS34005 or SVEN_RS05690 or SVEN_RS04000 or SVEN_RS08760 or SVEN_RS17060 or SVEN_RS06800

4. CDP-diacylglycerol synthetase (n-C14:0), EC 2.7.7.41
   1,2-ditetradecanoyl-sn-glycerol 3-phosphate + CTP + H+ -> CDP-1,2-ditetradecanoylglycerol + Diphosphate  (cytoplasm)
   Genes: SVEN_RS26340

5. cardiolipin synthase II (n-C14:0)
   Phosphatidylglycerol (ditetradecanoyl, n-C14:0) + CDP-1,2-ditetradecanoylglycerol -> H+ + CMP + cardiolipin (tetratetradecanoyl, n-C14:0)  (cytoplasm)
   Genes: SVEN_RS04720

6. cardiolipin synthase (n-C14:0)
   2 Phosphatidylglycerol (ditetradecanoyl, n-C14:0) <-> cardiolipin (tetratetradecanoyl, n-C14:0) + Glycerol  (cytoplasm)
   Genes: SCO7081

7. cardiolipin synthase (n-C15:0)
   2 Phosphatidylglycerol (dipentadecanoyl, n-C15:0) <-> Glycerol + cardiolipin (tetrapentadecanoyl, n-C15:0)  (cytoplasm)
   Genes: SCO7081

8. cardiolipin synthase (n-C16:0)
   2 Phosphatidylglycerol (dihexadecanoyl, n-C16:0) <-> Glycerol + cardiolipin (tetrahexadecanoyl, n-C16:0)  (cytoplasm)
   Genes: SCO7081

9. cardiolipin synthase (n-C16:1)
   2 Phosphatidylglycerol (dihexadec-9-enoyl, n-C16:1) <-> cardiolipin (tetrahexadec-9-enoyl, n-C16:1) + Glycerol  (cytoplasm)
   Genes: SCO7081

10. cardiolipin synthase (ante-iso-C15:0)
   2 Phosphatidylglycerol (diante-isopentadecanoyl, ante-iso-C15:0) <-> cardiolipin (ante-isotetrapentadecanoyl, ante-iso-C15:0) + Glycerol  (cytoplasm)
   Genes: SCO7081

11. cardiolipin synthase (ante-iso-C17:0)
   2 Phosphatidylglycerol (diante-isoheptadecanoyl, ante-iso-C17:0) <-> cardiolipin (ante-isotetraheptadecanoyl, ante-iso-C17:0) + Glycerol  (cytoplasm)
   Genes: SCO7081

12. cardiolipin synthase (iso-C14:0)
   2 Phosphatidylglycerol (diisotetradecanoyl, iso-C14:0) <-> Glycerol + cardiolipin (isotetratetradecanoyl, iso-C14:0)  (cytoplasm)
   Genes: SCO7081

13. cardiolipin synthase (iso-C15:0)
   2 Phosphatidylglycerol (diisopentadecanoyl, iso-C15:0) <-> Glycerol + cardiolipin (isotetrapentadecanoyl, iso-C15:0)  (cytoplasm)
   Genes: SCO7081

14. cardiolipin synthase (iso-C16:0)
   2 Phosphatidylglycerol (diisohexadecanoyl, iso-C16:0) <-> cardiolipin (isotetrahexadecanoyl, iso-C16:0) + Glycerol  (cytoplasm)
   Genes: SCO7081

15. cardiolipin synthase (iso-C17:0)
   2 Phosphatidylglycerol (diisoheptadecanoyl, iso-C17:0) <-> Glycerol + cardiolipin (isotetraheptadecanoyl, iso-C17:0)  (cytoplasm)
   Genes: SCO7081

16. Phosphatidylglycerol synthase (n-C14:0)
   CDP-1,2-ditetradecanoylglycerol + Glycerol 3-phosphate -> H+ + Phosphatidylglycerophosphate (ditetradecanoyl, n-C14:0) + CMP  (cytoplasm)
   Genes: SVEN_RS26815

17. Phosphatidylinositol synthase (n-C14:0)
   myo-Inositol + CDP-1,2-ditetradecanoylglycerol -> H+ + CMP + phosphatidylinositol (ditetradecanoyl, n-C14:0)  (cytoplasm)
   Genes: SVEN_RS05485

18. Phosphatidylserine syntase (n-C14:0)
   L-Serine + CDP-1,2-ditetradecanoylglycerol -> H+ + CMP + phosphatidylserine (ditetradecanoyl, n-C14:0)  (cytoplasm)
   Genes: SVEN_RS31230

19. Phosphatidylserine decarboxylase (n-C14:0)
   H+ + phosphatidylserine (ditetradecanoyl, n-C14:0) -> CO2 + phosphatidylethanolamine (ditetradecanoyl, n-C14:0)  (cytoplasm)
   Genes: SVEN_RS31235

20. Phosphatidate phosphatase (n-C14:0)
   1,2-ditetradecanoyl-sn-glycerol 3-phosphate + H2O -> Phosphate + 1,2-Diacyl-sn-glycerol (ditetradecanoyl, n-C14:0)  (cytoplasm)

21. Triacylglycerol synthase (n-C14:0)
   Myristoyl-ACP (n-C14:0ACP) + 1,2-Diacyl-sn-glycerol (ditetradecanoyl, n-C14:0) -> Triacylglycerol (tritetradecanoyl, n-C14:0) + acyl carrier protein  (cytoplasm)

22. acylphosphatase (C14:0)
   Tetradecanoyl-phosphate (n-C14:0) + H2O -> 2 H+ + Phosphate + tetradecanoate (n-C14:0)  (cytoplasm)
   Genes: SVEN_RS26160

23. acyl-(acyl carrier protein):phosphate acyltransferase (C15:0)
   H+ + Phosphate + Pentadecanoyl-ACP (n-C15:0ACP) -> acyl carrier protein + Pentadecanoyl-phosphate (n-C15:0)  (cytoplasm)

24. acyl-phosphate:glycerol-3-phosphate acyltransferase (C15:0)
   Glycerol 3-phosphate + Pentadecanoyl-phosphate (n-C15:0) -> H+ + Phosphate + 1-pentadecanoyl-sn-glycerol 3-phosphate  (cytoplasm)

25. 1-pentadecanoyl-sn-glycerol 3-phosphate O-acyltransferase (n-C15:0)
   1-pentadecanoyl-sn-glycerol 3-phosphate + Pentadecanoyl-ACP (n-C15:0ACP) -> 1,2-dipentadecanoyl-sn-glycerol 3-phosphate + acyl carrier protein  (cytoplasm)
   Genes: SVEN_RS34005 or SVEN_RS05690 or SVEN_RS04000 or SVEN_RS08760 or SVEN_RS17060 or SVEN_RS06800

26. CDP-diacylglycerol synthetase (n-C15:0)
   H+ + 1,2-dipentadecanoyl-sn-glycerol 3-phosphate + CTP -> Diphosphate + CDP-1,2-dipentadecanoylglycerol  (cytoplasm)
   Genes: SVEN_RS26340

27. cardiolipin synthase II (n-C15:0)
   Phosphatidylglycerol (dipentadecanoyl, n-C15:0) + CDP-1,2-dipentadecanoylglycerol -> H+ + cardiolipin (tetrapentadecanoyl, n-C15:0) + CMP  (cytoplasm)
   Genes: SVEN_RS04720

28. Phosphatidylglycerol synthase (n-C15:0)
   Glycerol 3-phosphate + CDP-1,2-dipentadecanoylglycerol -> H+ + CMP + Phosphatidylglycerophosphate (dipentadecanoyl, n-C15:0)  (cytoplasm)
   Genes: SVEN_RS26815

29. Phosphatidylinositol synthase (n-C15:0)
   CDP-1,2-dipentadecanoylglycerol + myo-Inositol -> H+ + phosphatidylinositol (dipentadecanoyl, n-C15:0) + CMP  (cytoplasm)
   Genes: SVEN_RS05485

30. Phosphatidylserine syntase (n-C15:0)
   L-Serine + CDP-1,2-dipentadecanoylglycerol -> H+ + CMP + phosphatidylserine (dipentadecanoyl, n-C15:0)  (cytoplasm)
   Genes: SVEN_RS31230

31. Phosphatidylserine decarboxylase (n-C15:0)
   H+ + phosphatidylserine (dipentadecanoyl, n-C15:0) -> phosphatidylethanolamine (dipentadecanoyl, n-C15:0) + CO2  (cytoplasm)
   Genes: SVEN_RS31235

32. Phosphatidate phosphatase (n-C15:0)
   1,2-dipentadecanoyl-sn-glycerol 3-phosphate + H2O -> Phosphate + 1,2-Diacyl-sn-glycerol (dipentadecanoyl, n-C15:0)  (cytoplasm)

33. Triacylglycerol synthase (n-C15:0)
   Pentadecanoyl-ACP (n-C15:0ACP) + 1,2-Diacyl-sn-glycerol (dipentadecanoyl, n-C15:0) -> acyl carrier protein + Triacylglycerol (tripentadecanoyl, n-C15:0)  (cytoplasm)

34. acylphosphatase (C15:0)
   H2O + Pentadecanoyl-phosphate (n-C15:0) -> Pentadecanoate (n-C15:0) + Phosphate + 2 H+  (cytoplasm)
   Genes: SVEN_RS26160

35. acyl-(acyl carrier protein):phosphate acyltransferase (C16:0)
   Palmitoyl-ACP (n-C16:0ACP) + Phosphate + H+ -> Hexadecanoyl-phosphate (n-C16:0) + acyl carrier protein  (cytoplasm)

36. acyl-phosphate:glycerol-3-phosphate acyltransferase (C16:0)
   Hexadecanoyl-phosphate (n-C16:0) + Glycerol 3-phosphate -> H+ + 1-hexadecanoyl-sn-glycerol 3-phosphate + Phosphate  (cytoplasm)

37. 1-hexadecanoyl-sn-glycerol 3-phosphate O-acyltransferase (n-C16:0), EC 2.3.1.51
   1-hexadecanoyl-sn-glycerol 3-phosphate + Palmitoyl-ACP (n-C16:0ACP) -> 1,2-dihexadecanoyl-sn-glycerol 3-phosphate + acyl carrier protein  (cytoplasm)
   Genes: SVEN_RS34005 or SVEN_RS05690 or SVEN_RS04000 or SVEN_RS08760 or SVEN_RS17060 or SVEN_RS06800

38. CDP-diacylglycerol synthetase (n-C16:0), EC 2.7.7.41
   H+ + CTP + 1,2-dihexadecanoyl-sn-glycerol 3-phosphate -> Diphosphate + CDP-1,2-dihexadecanoylglycerol  (cytoplasm)
   Genes: SVEN_RS26340

39. cardiolipin synthase II (n-C16:0)
   Phosphatidylglycerol (dihexadecanoyl, n-C16:0) + CDP-1,2-dihexadecanoylglycerol -> H+ + cardiolipin (tetrahexadecanoyl, n-C16:0) + CMP  (cytoplasm)
   Genes: SVEN_RS04720

40. Phosphatidylglycerol synthase (n-C16:0), EC 2.7.8.5
   CDP-1,2-dihexadecanoylglycerol + Glycerol 3-phosphate -> H+ + CMP + Phosphatidylglycerophosphate (dihexadecanoyl, n-C16:0)  (cytoplasm)
   Genes: SVEN_RS26815

41. Phosphatidylinositol synthase (n-C16:0)
   CDP-1,2-dihexadecanoylglycerol + myo-Inositol -> H+ + CMP + phosphatidylinositol (dihexadecanoyl, n-C16:0)  (cytoplasm)
   Genes: SVEN_RS05485

42. Phosphatidylserine syntase (n-C16:0), EC 2.7.8.8
   CDP-1,2-dihexadecanoylglycerol + L-Serine -> H+ + phosphatidylserine (dihexadecanoyl, n-C16:0) + CMP  (cytoplasm)
   Genes: SVEN_RS31230

43. Phosphatidylserine decarboxylase (n-C16:0), EC 4.1.1.65
   H+ + phosphatidylserine (dihexadecanoyl, n-C16:0) -> CO2 + phosphatidylethanolamine (dihexadecanoyl, n-C16:0)  (cytoplasm)
   Genes: SVEN_RS31235

44. Phosphatidate phosphatase (n-C16:0), EC 3.1.3.4
   1,2-dihexadecanoyl-sn-glycerol 3-phosphate + H2O -> Phosphate + 1,2-Diacyl-sn-glycerol (dihexadecanoyl, n-C16:0)  (cytoplasm)

45. Triacylglycerol synthase (n-C16:0)
   Palmitoyl-ACP (n-C16:0ACP) + 1,2-Diacyl-sn-glycerol (dihexadecanoyl, n-C16:0) -> Triacylglycerol (trihexadecanoyl, n-C16:0) + acyl carrier protein  (cytoplasm)

46. acylphosphatase (C16:0)
   Hexadecanoyl-phosphate (n-C16:0) + H2O -> Hexadecanoate (n-C16:0) + Phosphate + 2 H+  (cytoplasm)
   Genes: SVEN_RS26160

47. acyl-(acyl carrier protein):phosphate acyltransferase (C16:1)
   cis-hexadec-9-enoyl-[acyl-carrier protein] (n-C16:1) + H+ + Phosphate -> acyl carrier protein + Hexadecanoyl-phosphate (n-C16:1)  (cytoplasm)

48. acyl-phosphate:glycerol-3-phosphate acyltransferase (C16:1)
   Hexadecanoyl-phosphate (n-C16:1) + Glycerol 3-phosphate -> H+ + Phosphate + 1-hexadec-9-enoyl-sn-glycerol 3-phosphate  (cytoplasm)

49. 1-hexadec-7-enoyl-sn-glycerol 3-phosphate O-acyltransferase (n-C16:1), EC 2.3.1.51
   cis-hexadec-9-enoyl-[acyl-carrier protein] (n-C16:1) + 1-hexadec-9-enoyl-sn-glycerol 3-phosphate -> 1,2-dihexadec-9-enoyl-sn-glycerol 3-phosphate + acyl carrier protein  (cytoplasm)
   Genes: SVEN_RS34005 or SVEN_RS05690 or SVEN_RS04000 or SVEN_RS08760 or SVEN_RS17060 or SVEN_RS06800

50. CDP-diacylglycerol synthetase (n-C16:1), EC 2.7.7.41
   H+ + CTP + 1,2-dihexadec-9-enoyl-sn-glycerol 3-phosphate -> Diphosphate + CDP-1,2-dihexadec-9-enoylglycerol  (cytoplasm)
   Genes: SVEN_RS26340

51. cardiolipin synthase II (n-C16:1)
   Phosphatidylglycerol (dihexadec-9-enoyl, n-C16:1) + CDP-1,2-dihexadec-9-enoylglycerol -> CMP + cardiolipin (tetrahexadec-9-enoyl, n-C16:1) + H+  (cytoplasm)
   Genes: SVEN_RS04720

52. Phosphatidylglycerol synthase (n-C16:1), EC 2.7.8.5
   Glycerol 3-phosphate + CDP-1,2-dihexadec-9-enoylglycerol -> H+ + CMP + Phosphatidylglycerophosphate (dihexadec-9-enoyl, n-C16:1)  (cytoplasm)
   Genes: SVEN_RS26815

53. Phosphatidylinositol synthase (n-C16:1)
   CDP-1,2-dihexadec-9-enoylglycerol + myo-Inositol -> CMP + phosphatidylinositol (dihexadec-9enoyl, n-C16:1) + H+  (cytoplasm)
   Genes: SVEN_RS05485

54. Phosphatidylserine syntase (n-C16:1), EC 2.7.8.8
   CDP-1,2-dihexadec-9-enoylglycerol + L-Serine -> H+ + CMP + phosphatidylserine (dihexadec-9-enoyl, n-C16:1)  (cytoplasm)
   Genes: SVEN_RS31230

55. Phosphatidylserine decarboxylase (n-C16:1), EC 4.1.1.65
   H+ + phosphatidylserine (dihexadec-9-enoyl, n-C16:1) -> phosphatidylethanolamine (dihexadec-9enoyl, n-C16:1) + CO2  (cytoplasm)
   Genes: SVEN_RS31235

56. Phosphatidate phosphatase (n-C16:1)
   H2O + 1,2-dihexadec-9-enoyl-sn-glycerol 3-phosphate -> 1,2-Diacyl-sn-glycerol (dihexadec-9-enoyl, n-C16:1) + Phosphate  (cytoplasm)

57. Triacylglycerol synthase (n-C16:1)
   cis-hexadec-9-enoyl-[acyl-carrier protein] (n-C16:1) + 1,2-Diacyl-sn-glycerol (dihexadec-9-enoyl, n-C16:1) -> Triacylglycerol (trihexadec-9-enoyl, n-C16:1) + acyl carrier protein  (cytoplasm)

58. acylphosphatase (C16:1)
   Hexadecanoyl-phosphate (n-C16:1) + H2O -> 2 H+ + Hexadecenoate (n-C16:1) + Phosphate  (cytoplasm)
   Genes: SVEN_RS26160

59. acyl-(acyl carrier protein):phosphate acyltransferase (ante-iso-C15:0)
   H+ + Phosphate + Ante-isopentadecanoyl-ACP (ante-iso-C15:0ACP) -> Ante-isopentadecanoyl-phosphate (ante-iso-C15:0) + acyl carrier protein  (cytoplasm)

60. acyl-phosphate:glycerol-3-phosphate acyltransferase (ante-iso-C15:0)
   Ante-isopentadecanoyl-phosphate (ante-iso-C15:0) + Glycerol 3-phosphate -> H+ + 1-ante-isopentadecanoyl-sn-glycerol 3-phosphate + Phosphate  (cytoplasm)

61. 1-pentadecanoyl-sn-glycerol 3-phosphate O-acyltransferase (ante-iso-C15:0)
   Ante-isopentadecanoyl-ACP (ante-iso-C15:0ACP) + 1-ante-isopentadecanoyl-sn-glycerol 3-phosphate -> acyl carrier protein + 1,2-diante-isopentadecanoyl-sn-glycerol 3-phosphate  (cytoplasm)
   Genes: SVEN_RS34005 or SVEN_RS05690 or SVEN_RS04000 or SVEN_RS08760 or SVEN_RS17060 or SVEN_RS06800

62. CDP-diacylglycerol synthetase (ante-iso-C15:0)
   H+ + 1,2-diante-isopentadecanoyl-sn-glycerol 3-phosphate + CTP -> CDP-1,2-diante-isopentadecanoylglycerol + Diphosphate  (cytoplasm)
   Genes: SVEN_RS26340

63. cardiolipin synthase II (ante-iso-C15:0)
   Phosphatidylglycerol (diante-isopentadecanoyl, ante-iso-C15:0) + CDP-1,2-diante-isopentadecanoylglycerol -> H+ + cardiolipin (ante-isotetrapentadecanoyl, ante-iso-C15:0) + CMP  (cytoplasm)
   Genes: SVEN_RS04720

64. Phosphatidylglycerol synthase (ante-iso-C15:0)
   CDP-1,2-diante-isopentadecanoylglycerol + Glycerol 3-phosphate -> CMP + Phosphatidylglycerophosphate (diante-isopentadecanoyl, ante-iso-C15:0) + H+  (cytoplasm)
   Genes: SVEN_RS26815

65. Phosphatidylinositol synthase (ante-iso-C15:0)
   CDP-1,2-diante-isopentadecanoylglycerol + myo-Inositol -> phosphatidylinositol (diante-isopentadecanoyl, ante-iso-C15:0) + CMP + H+  (cytoplasm)
   Genes: SVEN_RS05485

66. Phosphatidylserine syntase (ante-iso-C15:0)
   CDP-1,2-diante-isopentadecanoylglycerol + L-Serine -> phosphatidylserine (diante-isopentadecanoyl, ante-iso-C15:0) + CMP + H+  (cytoplasm)
   Genes: SVEN_RS31230

67. Phosphatidylserine decarboxylase (ante-iso-C15:0)
   H+ + phosphatidylserine (diante-isopentadecanoyl, ante-iso-C15:0) -> phosphatidylethanolamine (diante-isopentadecanoyl, ante-iso-C15:0) + CO2  (cytoplasm)
   Genes: SVEN_RS31235

68. Phosphatidate phosphatase (ante-iso-C15:0)
   1,2-diante-isopentadecanoyl-sn-glycerol 3-phosphate + H2O -> 1,2-Diacyl-sn-glycerol (diante-isopentadecanoyl, ante-iso-C15:0) + Phosphate  (cytoplasm)

69. Triacylglycerol synthase (ante-iso-C15:0)
   Ante-isopentadecanoyl-ACP (ante-iso-C15:0ACP) + 1,2-Diacyl-sn-glycerol (diante-isopentadecanoyl, ante-iso-C15:0) -> acyl carrier protein + Triacylglycerol (triante-isopentadecanoyl, ante-iso-C15:0)  (cytoplasm)

70. acylphosphatase (ante-iso-C15:0)
   H2O + Ante-isopentadecanoyl-phosphate (ante-iso-C15:0) -> 2 H+ + Ante-isopentadecanoate (ante-iso-C15:0) + Phosphate  (cytoplasm)
   Genes: SVEN_RS26160

71. acyl-(acyl carrier protein):phosphate acyltransferase (ante-iso-C17:0)
   H+ + Ante-isoheptadecanoyl-ACP (ante-iso-C17:0ACP) + Phosphate -> Ante-isoheptadecanoyl-phosphate (ante-iso-C17:0) + acyl carrier protein  (cytoplasm)

72. acyl-phosphate:glycerol-3-phosphate acyltransferase (ante-iso-C17:0)
   Ante-isoheptadecanoyl-phosphate (ante-iso-C17:0) + Glycerol 3-phosphate -> H+ + Phosphate + 1-ante-isoheptadecanoyl-sn-glycerol 3-phosphate  (cytoplasm)

73. 1-heptadecanoyl-sn-glycerol 3-phosphate O-acyltransferase (ante-iso-C17:0)
   Ante-isoheptadecanoyl-ACP (ante-iso-C17:0ACP) + 1-ante-isoheptadecanoyl-sn-glycerol 3-phosphate -> 1,2-diante-isoheptadecanoyl-sn-glycerol 3-phosphate + acyl carrier protein  (cytoplasm)
   Genes: SVEN_RS34005 or SVEN_RS05690 or SVEN_RS04000 or SVEN_RS08760 or SVEN_RS17060 or SVEN_RS06800

74. CDP-diacylglycerol synthetase (ante-iso-C17:0)
   H+ + CTP + 1,2-diante-isoheptadecanoyl-sn-glycerol 3-phosphate -> CDP-1,2-diante-isoheptadecanoylglycerol + Diphosphate  (cytoplasm)
   Genes: SVEN_RS26340

75. cardiolipin synthase II (ante-iso-C17:0)
   Phosphatidylglycerol (diante-isoheptadecanoyl, ante-iso-C17:0) + CDP-1,2-diante-isoheptadecanoylglycerol -> cardiolipin (ante-isotetraheptadecanoyl, ante-iso-C17:0) + CMP + H+  (cytoplasm)
   Genes: SVEN_RS04720

76. Phosphatidylglycerol synthase (ante-iso-C17:0)
   Glycerol 3-phosphate + CDP-1,2-diante-isoheptadecanoylglycerol -> H+ + Phosphatidylglycerophosphate (diante-isoheptadecanoyl, ante-iso-C17:0) + CMP  (cytoplasm)
   Genes: SVEN_RS26815

77. Phosphatidylinositol synthase (ante-iso-C17:0)
   myo-Inositol + CDP-1,2-diante-isoheptadecanoylglycerol -> H+ + phosphatidylinositol (diante-isoheptadecanoyl, ante-iso-C17:0) + CMP  (cytoplasm)
   Genes: SVEN_RS05485

78. Phosphatidylserine syntase (ante-iso-C17:0)
   CDP-1,2-diante-isoheptadecanoylglycerol + L-Serine -> H+ + phosphatidylserine (diante-isoheptadecanoyl, ante-iso-C17:0) + CMP  (cytoplasm)
   Genes: SVEN_RS31230

79. Phosphatidylserine decarboxylase (ante-iso-C17:0)
   H+ + phosphatidylserine (diante-isoheptadecanoyl, ante-iso-C17:0) -> CO2 + phosphatidylethanolamine (diante-isoheptadecanoyl, ante-iso-C17:0)  (cytoplasm)
   Genes: SVEN_RS31235

80. Phosphatidate phosphatase (ante-iso-C17:0)
   1,2-diante-isoheptadecanoyl-sn-glycerol 3-phosphate + H2O -> Phosphate + 1,2-Diacyl-sn-glycerol (diante-isoheptadecanoyl, ante-iso-C17:0)  (cytoplasm)

81. Triacylglycerol synthase (ante-iso-C17:0)
   1,2-Diacyl-sn-glycerol (diante-isoheptadecanoyl, ante-iso-C17:0) + Ante-isoheptadecanoyl-ACP (ante-iso-C17:0ACP) -> acyl carrier protein + Triacylglycerol (triante-isoheptadecanoyl, ante-iso-C17:0)  (cytoplasm)

82. acylphosphatase (ante-iso-C17:0)
   H2O + Ante-isoheptadecanoyl-phosphate (ante-iso-C17:0) -> Ante-isoheptadecanoate (ante-iso-C17:0) + Phosphate + 2 H+  (cytoplasm)
   Genes: SVEN_RS26160

83. acyl-(acyl carrier protein):phosphate acyltransferase (iso-C14:0)
   H+ + Isomyristoyl-ACP (iso-C14:0ACP) + Phosphate -> Isotetradecanoyl-phosphate (iso-C14:0) + acyl carrier protein  (cytoplasm)

84. acyl-phosphate:glycerol-3-phosphate acyltransferase (iso-C14:0)
   Isotetradecanoyl-phosphate (iso-C14:0) + Glycerol 3-phosphate -> H+ + 1-isotetradecanoyl-sn-glycerol 3-phosphate + Phosphate  (cytoplasm)

85. 1-tetradecanoyl-sn-glycerol 3-phosphate O-acyltransferase (iso-C14:0)
   1-isotetradecanoyl-sn-glycerol 3-phosphate + Isomyristoyl-ACP (iso-C14:0ACP) -> 1,2-diisotetradecanoyl-sn-glycerol 3-phosphate + acyl carrier protein  (cytoplasm)
   Genes: SVEN_RS34005 or SVEN_RS05690 or SVEN_RS04000 or SVEN_RS08760 or SVEN_RS17060 or SVEN_RS06800

86. CDP-diacylglycerol synthetase (iso-C14:0)
   H+ + 1,2-diisotetradecanoyl-sn-glycerol 3-phosphate + CTP -> Diphosphate + CDP-1,2-diisotetradecanoylglycerol  (cytoplasm)
   Genes: SVEN_RS26340

87. cardiolipin synthase II (iso-C14:0)
   CDP-1,2-diisotetradecanoylglycerol + Phosphatidylglycerol (diisotetradecanoyl, iso-C14:0) -> cardiolipin (isotetratetradecanoyl, iso-C14:0) + CMP + H+  (cytoplasm)
   Genes: SVEN_RS04720

88. Phosphatidylglycerol synthase (iso-C14:0)
   CDP-1,2-diisotetradecanoylglycerol + Glycerol 3-phosphate -> H+ + Phosphatidylglycerophosphate (diisotetradecanoyl, iso-C14:0) + CMP  (cytoplasm)
   Genes: SVEN_RS26815

89. Phosphatidylinositol synthase (iso-C14:0)
   CDP-1,2-diisotetradecanoylglycerol + myo-Inositol -> phosphatidylinositol (diisotetradecanoyl, iso-C14:0) + CMP + H+  (cytoplasm)
   Genes: SVEN_RS05485

90. Phosphatidylserine syntase (iso-C14:0)
   CDP-1,2-diisotetradecanoylglycerol + L-Serine -> H+ + phosphatidylserine (diisotetradecanoyl, iso-C14:0) + CMP  (cytoplasm)
   Genes: SVEN_RS31230

91. Phosphatidylserine decarboxylase (iso-C14:0)
   H+ + phosphatidylserine (diisotetradecanoyl, iso-C14:0) -> CO2 + phosphatidylethanolamine (diisotetradecanoyl, iso-C14:0)  (cytoplasm)
   Genes: SVEN_RS31235

92. Phosphatidate phosphatase (iso-C14:0)
   1,2-diisotetradecanoyl-sn-glycerol 3-phosphate + H2O -> Phosphate + 1,2-Diacyl-sn-glycerol (diisotetradecanoyl, iso-C14:0)  (cytoplasm)

93. Triacylglycerol synthase (iso-C14:0)
   Isomyristoyl-ACP (iso-C14:0ACP) + 1,2-Diacyl-sn-glycerol (diisotetradecanoyl, iso-C14:0) -> acyl carrier protein + Triacylglycerol (triisotetradecanoyl, iso-C14:0)  (cytoplasm)

94. acylphosphatase (iso-C14:0)
   H2O + Isotetradecanoyl-phosphate (iso-C14:0) -> 2 H+ + Isotetradecanoate (iso-C14:0) + Phosphate  (cytoplasm)
   Genes: SVEN_RS26160

95. acyl-(acyl carrier protein):phosphate acyltransferase (iso-C15:0)
   H+ + Phosphate + Isopentadecanoyl-ACP (iso-C15:0ACP) -> Isopentadecanoyl-phosphate (iso-C15:0) + acyl carrier protein  (cytoplasm)